AGORA2 Escherichia coli EC1848: Ubiquinone and other terpenoid-quinone biosynthesis
Organism: Escherichia coli EC1848
28 reactions and 18 genes.

1. oxidoreductase (2OMMBOX), EC 1.14.13.-
   2-Octaprenyl-3-methyl-6-methoxy-1,4-benzoquinone + Nicotinamide adenine dinucleotide phosphate - reduced + O2 → Water + Nicotinamide adenine dinucleotide phosphate + 2-Octaprenyl-3-methyl-5-hydroxy-6-methoxy-1,4-benzoquinone  (cytosol)
   Genes: 1005543.3.946_16.peg

2. 3-demethylubiquinone-9 3-o-methyltransferase (DMQMT2), EC 2.1.1.64
   S-Adenosyl-L-methionine + 2-Octaprenyl-3-methyl-5-hydroxy-6-methoxy-1,4-benzoquinone ⇌ S-Adenosyl-L-homocysteine + Ubiquinone-8  (cytosol)
   Genes: 1005543.3.3161_11.peg or 1005543.3.3161_11.peg

3. S-adenosylmethione,2-demthylmenaquinone methyltransferase (menaquinone 7) (AMMQT72)
   S-Adenosyl-L-homocysteine + Menaquinol 7 + Nicotinamide adenine dinucleotide phosphate → 2-Demethylmenaquinone 7 + S-Adenosyl-L-methionine + Nicotinamide adenine dinucleotide phosphate - reduced  (cytosol)

4. 1,4-dihydroxy-2-naphthoate polyprenyltransferase (DHNAOT7), EC 2.5.1.74
   2-Demethylmenaquinone 7 + Carbon dioxide + Nicotinamide adenine dinucleotide - reduced + Diphosphate → 1,4-Dihydroxy-2-naphthoate + all-trans-Heptaprenyl diphosphate + Nicotinamide adenine dinucleotide  (cytosol)

5. 1,4-dihydroxy-2-naphthoate octaprenyltransferase (EC 2.5.1.74) (DHNAOPT)
   1,4-Dihydroxy-2-naphthoate + Phytyl diphosphate ⇌ Carbon dioxide + Demethylphylloquinone + proton + Diphosphate  (cytosol)
   Genes: WP_001308187.1

6. 1,4-dihydroxy-2-naphthoate octaprenyltransferase (DHNAOT)
   1,4-Dihydroxy-2-naphthoate + all-trans-Octaprenyl diphosphate → 2-Demethylmenaquinone 8 + Carbon dioxide + proton + Diphosphate  (cytosol)
   Genes: 1005543.3.5060.peg

7. S-adenosylmethione:2-demthylmenaquinone methyltransferase (menaquinone 8) (AMMQT8r)
   2-Demethylmenaquinone 8 + S-Adenosyl-L-methionine ⇌ S-Adenosyl-L-homocysteine + proton + Menaquinone 8  (cytosol)
   Genes: 1005543.3.4954.peg

8. 1,4-dihydroxy-2-naphthoate octaprenyltransferase (DHNAOT4), EC 2.5.1.74
   1,4-Dihydroxy-2-naphthoate + proton + all-trans-Octaprenyl diphosphate → 2-Demethylmenaquinol 8 + Carbon dioxide + Diphosphate  (cytosol)
   Genes: WP_001308187.1

9. S-adenosylmethione:2-demthylmenaquinole methyltransferase (menaquinone 8) (AMMQLT8), EC 2.1.1.163
   2-Demethylmenaquinol 8 + S-Adenosyl-L-methionine → S-Adenosyl-L-homocysteine + proton + Menaquinol 8  (cytosol)

10. 3-Dimethylubiquinonol 3-methyltransferase (DMQMT), EC 2.1.1.64
   2-Octaprenyl-3-methyl-5-hydroxy-6-methoxy-1,4-benzoquinol + S-Adenosyl-L-methionine → S-Adenosyl-L-homocysteine + proton + Ubiquinol-8  (cytosol)

11. 2-octaprenyl-6-hydroxyphenol methylase (OHPHM), EC 2.1.1.222, 2.1.1.64
   2-Octaprenyl-6-hydroxyphenol + S-Adenosyl-L-methionine → 2-Octaprenyl-6-methoxyphenol + S-Adenosyl-L-homocysteine + proton  (cytosol)
   Genes: 1005543.3.3161_11.peg or 1005543.3.3161_11.peg

12. 2-octaprenyl-6-methoxyphenol hydroxylase (2OMPHH), EC 1.14.13.-
   2-Octaprenyl-6-methoxyphenol + O2 → 2-Octaprenyl-6-methoxy-1,4-benzoquinone + Water  (cytosol)
   Genes: 1005543.3.3927.peg

13. 2-octaprenyl-6-methoxyphenol hydroxylase (anaerobic) (OMPHHX3), EC 1.14.13.-
   2-Octaprenyl-6-methoxyphenol + 2 ATP + 3 Water + Nicotinamide adenine dinucleotide → 2-Octaprenyl-6-methoxy-1,4-benzoquinol + 2 ADP + 3 proton + Nicotinamide adenine dinucleotide - reduced + 2 hydrogenphosphate  (cytosol)

14. 2-Octaprenyl-6-methoxy-benzoquinol methylase (OMBZLM), EC 2.1.1.201
   2-Octaprenyl-6-methoxy-1,4-benzoquinol + S-Adenosyl-L-methionine → 2-Octaprenyl-3-methyl-6-methoxy- 1,4-benzoquinol + S-Adenosyl-L-homocysteine + proton  (cytosol)

15. 2-Octaprenyl-3-methyl-6-methoxy-1,4-benzoquinol hydroxylase (anaerobic) (OMMBLHX3), EC 1.14.13.-
   2-Octaprenyl-3-methyl-6-methoxy- 1,4-benzoquinol + 2 ATP + 3 Water + Nicotinamide adenine dinucleotide → 2-Octaprenyl-3-methyl-5-hydroxy-6-methoxy-1,4-benzoquinol + 2 ADP + 3 proton + Nicotinamide adenine dinucleotide - reduced + 2 hydrogenphosphate  (cytosol)

16. Chorismate pyruvate lyase (CHRPL), EC 4.1.3.40
   chorismate → 4-hydroxybenzoate + Pyruvate  (cytosol)
   Genes: 1005543.3.5172_1.peg

17. Hydroxybenzoate octaprenyltransferase (HBZOPT), EC 2.5.1.39
   4-hydroxybenzoate + all-trans-Octaprenyl diphosphate → 3-Octaprenyl-4-hydroxybenzoate + Diphosphate  (cytosol)
   Genes: 1005543.3.5173_4.peg

18. Octaprenyl-hydroxybenzoate decarboxylase (OPHBDC), EC 4.1.1.-
   3-Octaprenyl-4-hydroxybenzoate + proton → 2-Octaprenylphenol + Carbon dioxide  (cytosol)
   Genes: 1005543.3.4962_6.peg

19. 2-Octaprenylphenol hydroxylase (anaerobic) (OPHHX3)
   2-Octaprenylphenol + 2 ATP + 3 Water + Nicotinamide adenine dinucleotide → 2-Octaprenyl-6-hydroxyphenol + 2 ADP + 3 proton + Nicotinamide adenine dinucleotide - reduced + 2 hydrogenphosphate  (cytosol)

20. 2 succinyl 6 hydroxy 2 4 cyclohexadiene 1 carboxylate synthase (2S6HCC), EC 4.2.99.20, 2.2.1.9
   2-Oxoglutarate + proton + Isochorismate ⇌ 2-Succinyl-6-hydroxy-2,4-cyclohexadiene-1-carboxylate + Carbon dioxide + Pyruvate  (cytosol)

21. O-succinylbenzoate-CoA synthase (SUCBZS), EC 4.2.1.-
   2-Succinyl-6-hydroxy-2,4-cyclohexadiene-1-carboxylate → Water + o-Succinylbenzoate  (cytosol)
   Genes: 1005543.3.3194.peg

22. o-succinylbenzoate-CoA ligase (SUCBZL), EC 6.2.1.26
   ATP + Coenzyme A + o-Succinylbenzoate → AMP + Diphosphate + O-Succinylbenzoyl-CoA  (cytosol)
   Genes: 1005543.3.3193.peg

23. 1,4-dihydroxy-2-naphthoyl-CoA synthase (DHNAS)
   proton + O-Succinylbenzoyl-CoA → 1,4-Dihydroxy-2-naphthoyl-CoA + Water  (cytosol)
   Genes: BC05_RS10095

24. 1,4-dihydroxy-2-naphthoyl-CoA hydrolase (NCOAH)
   1,4-Dihydroxy-2-naphthoyl-CoA + Water → Coenzyme A + 1,4-Dihydroxy-2-naphthoate + proton  (cytosol)
   Genes: 1005543.3.2369.peg

25. naphthoate synthase (NPHS), EC 4.1.3.36
   O-Succinylbenzoyl-CoA → Coenzyme A + 1,4-Dihydroxy-2-naphthoate  (cytosol)
   Genes: 1005543.3.3195.peg

26. isochorismate synthase (ICHORS), EC 5.4.99.6
   chorismate ⇌ Isochorismate  (cytosol)
   Genes: 1005543.3.869.peg or 1005543.3.3198.peg

27. 2-succinyl-5-enolpyruvyl-6-hydroxy-3-cyclohexene-1-carboxylic-acid synthase (SEPHCHS), EC 2.2.1.9
   2-Oxoglutarate + proton + Isochorismate → 2-Succinyl-5-enolpyruvyl-6-hydroxy-3-cyclohexene-1-carboxylate + Carbon dioxide  (cytosol)
   Genes: 1005543.3.3197.peg

28. 2-succinyl-6-hydroxy-2,4-cyclohexadiene-1-carboxylate synthase (SHCHCS3), EC 4.2.99.20
   2-Succinyl-5-enolpyruvyl-6-hydroxy-3-cyclohexene-1-carboxylate → 2-Succinyl-6-hydroxy-2,4-cyclohexadiene-1-carboxylate + Pyruvate  (cytosol)
   Genes: 1005543.3.3196.peg